One subsystem of Achromobacter xylosoxidans GCA_036035015.1 (cristalzucsd/Achromobacter_xylosoxidans), a genome-scale metabolic model of Achromobacter xylosoxidans: 260 reactions and 218 genes (part 2 of 2).
The model file names no subsystems; reactions are grouped by the subsystem or pathway that their identifiers have in BiGG, VMH, KEGG or MetaCyc, so a group may be only a fragment of its pathway.

reaction | equation | compartment | EC | gene rule | PMID
2-Acyl-sn-glycero-3-phosphoethanolamine (n-C16:0) transporter via facilitated diffusion (periplasm) | 2-Acyl-sn-glycero-3-phosphoethanolamine (n-C16:0) [periplasm] => 2-Acyl-sn-glycero-3-phosphoethanolamine (n-C16:0) [cytoplasm] | several | - | G_MEC6412620__46__1 | -
2-Acyl-sn-glycero-3-phosphoethanolamine (n-C14:0) transporter via facilitated diffusion (periplasm) | 2-Acyl-sn-glycero-3-phosphoethanolamine (n-C14:0) [periplasm] => 2-Acyl-sn-glycero-3-phosphoethanolamine (n-C14:0) [cytoplasm] | several | - | G_MEC6412620__46__1 | -
2-Acyl-sn-glycero-3-phosphoglycerol (n-C16:0) transporter via facilitated diffusion (periplasm) | 2-Acyl-sn-glycero-3-phosphoglycerol (n-C16:0) [periplasm] => 2-Acyl-sn-glycero-3-phosphoglycerol (n-C16:0) [cytoplasm] | several | - | G_MEC6412620__46__1 | -
2-Acyl-sn-glycero-3-phosphoglycerol (n-C14:0) transporter via facilitated diffusion (periplasm) | 2-Acyl-sn-glycero-3-phosphoglycerol (n-C14:0) [periplasm] => 2-Acyl-sn-glycero-3-phosphoglycerol (n-C14:0) [cytoplasm] | several | - | G_MEC6412620__46__1 | -
2-Acyl-sn-glycero-3-phosphoglycerol (n-C18:1) transporter via facilitated diffusion (periplasm) | 2-Acyl-sn-glycero-3-phosphoglycerol (n-C18:1) [periplasm] => 2-Acyl-sn-glycero-3-phosphoglycerol (n-C18:1) [cytoplasm] | several | - | G_MEC6412620__46__1 | -
2-Acyl-sn-glycero-3-phosphoglycerol (n-C16:1) transporter via facilitated diffusion (periplasm) | 2-Acyl-sn-glycero-3-phosphoglycerol (n-C16:1) [periplasm] => 2-Acyl-sn-glycero-3-phosphoglycerol (n-C16:1) [cytoplasm] | several | - | G_MEC6412620__46__1 | -
2-Acyl-sn-glycero-3-phosphoglycerol (n-C14:1) transporter via facilitated diffusion (periplasm) | 2-Acyl-sn-glycero-3-phosphoglycerol (n-C14:1) [periplasm] => 2-Acyl-sn-glycero-3-phosphoglycerol (n-C14:1) [cytoplasm] | several | - | G_MEC6412620__46__1 | -
2-Acyl-sn-glycero-3-phosphoglycerol (n-C18:0) transporter via facilitated diffusion (periplasm) | 2-Acyl-sn-glycero-3-phosphoglycerol (n-C18:0) [periplasm] => 2-Acyl-sn-glycero-3-phosphoglycerol (n-C18:0) [cytoplasm] | several | - | G_MEC6412620__46__1 | -
2-Acyl-sn-glycero-3-phosphatidate (n-C12:0) transporter via facilitated diffusion (periplasm) | 2-dodecanoyl-sn-glycerol 3-phosphate [periplasm] => 2-dodecanoyl-sn-glycerol 3-phosphate [cytoplasm] | several | - | G_MEC6412620__46__1 | -
2-Acyl-sn-glycero-3-phosphoethanolamine (n-C12:0) transporter via facilitated diffusion (periplasm) | 2-Acyl-sn-glycero-3-phosphoethanolamine (n-C12:0) [periplasm] => 2-Acyl-sn-glycero-3-phosphoethanolamine (n-C12:0) [cytoplasm] | several | - | G_MEC6412620__46__1 | -
Xanthosine transport via proton symport (periplasm) | H+ [periplasm] + Xanthosine [periplasm] <=> H+ [cytoplasm] + Xanthosine [cytoplasm] | several | - | G_MEC6408683__46__1 | -
L-galactonate transport via proton symport (periplasm) | H+ [periplasm] + L-Galactonate [periplasm] => H+ [cytoplasm] + L-Galactonate [cytoplasm] | several | - | G_MEC6409321__46__1 | -
D-galactonate transport via proton symport (periplasm) | H+ [periplasm] + D-Galactonate [periplasm] => H+ [cytoplasm] + D-Galactonate [cytoplasm] | several | - | G_MEC6409321__46__1 | -
D-glucarate transport via proton symport, reversible (periplasm) | H+ [periplasm] + D-Glucarate [periplasm] <=> H+ [cytoplasm] + D-Glucarate [cytoplasm] | several | - | G_MEC6409321__46__1 | -
D-glycerate transport via proton symport, reversible (periplasm) | H+ [periplasm] + (R)-Glycerate [periplasm] <=> H+ [cytoplasm] + (R)-Glycerate [cytoplasm] | several | - | G_MEC6409321__46__1 or G_MEC6409321__46__1 | -
D-galactarte transport via proton symport, reversible (periplasm) | H+ [periplasm] + D-Galactarate [periplasm] <=> H+ [cytoplasm] + D-Galactarate [cytoplasm] | several | - | G_MEC6409321__46__1 | -
L-ascorbate transport via PEP:Pyr PTS (periplasm) | Phosphoenolpyruvate [cytoplasm] + L-Ascorbate [periplasm] => L-ascorbate-6-phosphate [cytoplasm] + Pyruvate [cytoplasm] | several | - | G_MEC6413460__46__1 | -
D-fructose transport via PEP:Pyr PTS (periplasm) | Phosphoenolpyruvate [cytoplasm] + D-Fructose [periplasm] => D-Fructose 1-phosphate [cytoplasm] + Pyruvate [cytoplasm] | several | - | G_MEC6413460__46__1 and G_MEC6413461__46__1 | -
2-O-alpha-mannosyl-D-glycerate transport via PEP:Pyr PTS (periplasm) | Phosphoenolpyruvate [cytoplasm] + 2(alpha-D-Mannosyl)-D-glycerate [periplasm] => 2(alpha-D-Mannosyl-6-phosphate)-D-glycerate [cytoplasm] + Pyruvate [cytoplasm] | several | - | G_MEC6409061__46__1 and G_MEC6413460__46__1 | -
Mannitol transport via PEP:Pyr PTS (periplasm) | Phosphoenolpyruvate [cytoplasm] + D-Mannitol [periplasm] => D-Mannitol 1-phosphate [cytoplasm] + Pyruvate [cytoplasm] | several | - | G_MEC6413460__46__1 | -
D-glucose transport via PEP:Pyr PTS (periplasm) | Phosphoenolpyruvate [cytoplasm] + D-Glucose [periplasm] => D-Glucose 6-phosphate [cytoplasm] + Pyruvate [cytoplasm] | several | - | G_MEC6413460__46__1 | -
N-acetylmuramate transport via PEP:Pyr PTS (periplasm) | Phosphoenolpyruvate [cytoplasm] + N-Acetylmuramate [periplasm] => N-acetylmuramate 6-phosphate [cytoplasm] + Pyruvate [cytoplasm] | several | - | G_MEC6413460__46__1 | -
D-mannose transport via PEP:Pyr PTS (periplasm) | D-Mannose [periplasm] + Phosphoenolpyruvate [cytoplasm] => D-Mannose 6-phosphate [cytoplasm] + Pyruvate [cytoplasm] | several | - | G_MEC6413460__46__1 | -
Maltose transport via PEP:Pyr PTS (periplasm) | Maltose [periplasm] + Phosphoenolpyruvate [cytoplasm] => Maltose 6'-phosphate [cytoplasm] + Pyruvate [cytoplasm] | several | - | G_MEC6413460__46__1 | -
Fructose transport via PEP:Pyr PTS (f6p generating) (periplasm) | Phosphoenolpyruvate [cytoplasm] + D-Fructose [periplasm] => D-Fructose 6-phosphate [cytoplasm] + Pyruvate [cytoplasm] | several | - | G_MEC6413460__46__1 | -
D-glucosamine transport via PEP:Pyr PTS (periplasm) | Phosphoenolpyruvate [cytoplasm] + D-Glucosamine [periplasm] => D-Glucosamine 6-phosphate [cytoplasm] + Pyruvate [cytoplasm] | several | - | G_MEC6413460__46__1 | -
2-Deoxy-D-glucose transport via PEP:Pyr PTS (periplasm) | Phosphoenolpyruvate [cytoplasm] + 2 Deoxy D glucose [periplasm] => 2 Deoxy D glucose 6 phosphate [cytoplasm] + Pyruvate [cytoplasm] | several | - | G_MEC6413460__46__1 | -
Arbutin transport via PEP:Pyr PTS (periplasm) | Phosphoenolpyruvate [cytoplasm] + Arbutin [periplasm] => Arbutin 6-phosphate [cytoplasm] + Pyruvate [cytoplasm] | several | - | G_MEC6413460__46__1 | -
1,4-alpha-D-glucan transport via ABC system (periplasm) | 1,4-alpha-D-glucan [periplasm] + ATP [cytoplasm] + H2O [cytoplasm] => H+ [cytoplasm] + ADP [cytoplasm] + Phosphate [cytoplasm] + 1,4-alpha-D-glucan [cytoplasm] | several | - | G_MEC6411824__46__1 and G_MEC6411822__46__1 | -
Sn-Glycerol 3-phosphate transport via ABC system (periplasm) | ATP [cytoplasm] + H2O [cytoplasm] + Glycerol 3-phosphate [periplasm] => H+ [cytoplasm] + Glycerol 3-phosphate [cytoplasm] + ADP [cytoplasm] + Phosphate [cytoplasm] | several | 3.6.3.20 | G_MEC6411821__46__1 and G_MEC6411824__46__1 and G_MEC6411823__46__1 and G_MEC6411822__46__1 | -
Sn-glycerol-3-phosphoglycerol transport via ABC system (periplasm) | ATP [cytoplasm] + H2O [cytoplasm] + Glycerophosphoglycerol [periplasm] => Glycerophosphoglycerol [cytoplasm] + H+ [cytoplasm] + ADP [cytoplasm] + Phosphate [cytoplasm] | several | - | G_MEC6411821__46__1 and G_MEC6411824__46__1 and G_MEC6411823__46__1 and G_MEC6411822__46__1 | -
Sn-glycerol-3-phosphoethanolamine transport via ABC system (periplasm) | ATP [cytoplasm] + H2O [cytoplasm] + Sn-Glycero-3-phospho-1-inositol [periplasm] => H+ [cytoplasm] + ADP [cytoplasm] + Phosphate [cytoplasm] + Sn-Glycero-3-phospho-1-inositol [cytoplasm] | several | - | G_MEC6411821__46__1 and G_MEC6411824__46__1 and G_MEC6411823__46__1 and G_MEC6411822__46__1 | -
Sn-glycerol-3-phosphoserine transport via ABC system (periplasm) | ATP [cytoplasm] + H2O [cytoplasm] + Glycerophosphoserine [periplasm] => Glycerophosphoserine [cytoplasm] + H+ [cytoplasm] + ADP [cytoplasm] + Phosphate [cytoplasm] | several | - | G_MEC6411821__46__1 and G_MEC6411824__46__1 and G_MEC6411823__46__1 and G_MEC6411822__46__1 | -
Sn-Glycerol 2-phosphate transport via ABC system (periplasm) | ATP [cytoplasm] + Glycerol 2-phosphate [periplasm] + H2O [cytoplasm] => H+ [cytoplasm] + ADP [cytoplasm] + Phosphate [cytoplasm] + Glycerol 2-phosphate [cytoplasm] | several | - | G_MEC6411821__46__1 and G_MEC6411824__46__1 and G_MEC6411823__46__1 and G_MEC6411822__46__1 | -
Transport of poly-?-1,6-N-acetyl-D-glucosamine (poly-?-1,6-N-acetyl-D-glucosamine synthase) | Poly-?-1,6-N-acetyl-D-glucosamine [cytoplasm] => Poly-?-1,6-N-acetyl-D-glucosamine [periplasm] | several | - | G_MEC6413408__46__1 | -
Methylpshophonic acid abc transporter | Methylphosphonic acid [periplasm] + ATP [cytoplasm] + H2O [cytoplasm] => H+ [cytoplasm] + Methylphosphonic acid [cytoplasm] + ADP [cytoplasm] + Phosphate [cytoplasm] | several | - | G_MEC6409919__46__1 and G_MEC6409917__46__1 and (G_MEC6409918__46__1 or G_MEC6409918__46__1) | -
F- efflux transport | Fluoride [cytoplasm] => Fluoride [periplasm] | several | - | G_MEC6413564__46__1 | -
Indole transport via proton symport, irreversible (periplasm) | H+ [cytoplasm] + Indole [cytoplasm] => H+ [periplasm] + Indole [periplasm] | several | - | G_MEC6413138__46__1 and G_MEC6413139__46__1 and G_MEC6408226__46__1 | -
L-aspartate transport via ABC system (periplasm) | ATP [cytoplasm] + L-Aspartate [periplasm] + H2O [cytoplasm] => H+ [cytoplasm] + L-Aspartate [cytoplasm] + ADP [cytoplasm] + Phosphate [cytoplasm] | several | 3.6.3.21 | (G_MEC6408722__46__1 or G_MEC6408199__46__1 or G_MEC6411383__46__1) and (G_MEC6408724__46__1 or G_MEC6408201__46__1 or G_MEC6409950__46__1 or G_MEC6409288__46__1 or G_MEC6409086__46__1) and (G_MEC6408723__46__1 or G_MEC6408200__46__1 or G_MEC6408113__46__1 or G_MEC6411615__46__1) and G_MEC6408721__46__1 | -
L-glutamate transport via ABC system (periplasm) | ATP [cytoplasm] + H2O [cytoplasm] + L-Glutamate [periplasm] => H+ [cytoplasm] + ADP [cytoplasm] + Phosphate [cytoplasm] + L-Glutamate [cytoplasm] | several | 3.6.3.21 | G_MEC6408722__46__1 and G_MEC6408724__46__1 and G_MEC6408723__46__1 and G_MEC6408721__46__1 | -
Na+/Propionate symporter (periplasm) | Sodium [periplasm] + Propionate (n-C3:0) [periplasm] => Propionate (n-C3:0) [cytoplasm] + Sodium [cytoplasm] | several | - | G_MEC6410866__46__1 | -
L-histidine transport via ABC system (periplasm) | L-Histidine [periplasm] + ATP [cytoplasm] + H2O [cytoplasm] => H+ [cytoplasm] + ADP [cytoplasm] + Phosphate [cytoplasm] + L-Histidine [cytoplasm] | several | 3.6.3.21 | (G_MEC6410887__46__1 and G_MEC6409761__46__1) or G_MEC6409762__46__1 or G_MEC6409760__46__1 | -
Deoxyinosine transport in via proton symport (periplasm) | Deoxyinosine [periplasm] + H+ [periplasm] => H+ [cytoplasm] + Deoxyinosine [cytoplasm] | several | - | G_MEC6410739__46__1 | -
D-xylose transport in via proton symport (periplasm) | H+ [periplasm] + D-Xylose [periplasm] => H+ [cytoplasm] + D-Xylose [cytoplasm] | several | - | G_MEC6411241__46__1 | -
Cyanate transport via proton symport (periplasm) | H+ [periplasm] + Cyanate [periplasm] => H+ [cytoplasm] + Cyanate [cytoplasm] | several | - | G_MEC6409694__46__1 | -
3-phenylpropionate transport via proton symport, reversible (periplasm) | Phenylpropanoate [periplasm] + H+ [periplasm] <=> H+ [cytoplasm] + Phenylpropanoate [cytoplasm] | several | - | G_MEC6411444__46__1 | -
Shikimate transport in via proton symport (periplasm) | H+ [periplasm] + Shikimate [periplasm] => H+ [cytoplasm] + Shikimate [cytoplasm] | several | - | G_MEC6413251__46__1 | -
Manganese (Mn+2) transport in via proton symport (periplasm) | H+ [periplasm] + Manganese [periplasm] => H+ [cytoplasm] + Manganese [cytoplasm] | several | - | G_MEC6410880__46__1 | -
5-Dehydro-D-gluconate transport via proton symport, reversible (periplasm) | H+ [periplasm] + 5-Dehydro-D-gluconate [periplasm] <=> H+ [cytoplasm] + 5-Dehydro-D-gluconate [cytoplasm] | several | - | G_MEC6408555__46__1 | -
D-gluconate transport via proton symport, reversible (periplasm) | H+ [periplasm] + D-Gluconate [periplasm] <=> H+ [cytoplasm] + D-Gluconate [cytoplasm] | several | - | G_MEC6408555__46__1 | -
D-fructuronate transport via proton symport, reversible (periplasm) | H+ [periplasm] + D-Fructuronate [periplasm] <=> H+ [cytoplasm] + D-Fructuronate [cytoplasm] | several | - | G_MEC6408555__46__1 | -
L-idonate transport via proton symport, reversible (periplasm) | H+ [periplasm] + L-Idonate [periplasm] <=> H+ [cytoplasm] + L-Idonate [cytoplasm] | several | 3.6.3 | G_MEC6408555__46__1 | -
Enterochelin transport (secretion) | H+ [periplasm] + Enterochelin [cytoplasm] => H+ [cytoplasm] + Enterochelin [periplasm] | several | - | G_MEC6408614__46__1 | -
Thiol:disulfide reductase (DsbC) | Fused thiol:disulfide interchange protein (reduced) [cytoplasm] + Protein disulfide isomerase II (oxidized) [periplasm] => Fused thiol:disulfide interchange protein (oxidized) [cytoplasm] + Protein disulfide isomerase II (reduced) [periplasm] | several | - | G_MEC6408355__46__1 | -
L-glutamine transport via ABC system (periplasm) | ATP [cytoplasm] + L-Glutamine [periplasm] + H2O [cytoplasm] => H+ [cytoplasm] + ADP [cytoplasm] + Phosphate [cytoplasm] + L-Glutamine [cytoplasm] | several | 3.6.3.21 | G_MEC6411882__46__1 and G_MEC6411881__46__1 and G_MEC6411883__46__1 | -
L-carnitine/D-carnitine antiporter (periplasm) | L-Carnitine [periplasm] + D-Carnitine [cytoplasm] => D-Carnitine [periplasm] + L-Carnitine [cytoplasm] | several | - | G_MEC6412666__46__1 | -
Carnitine/butyrobetaine antiporter (periplasm) | Gamma-butyrobetaine [cytoplasm] + L-Carnitine [periplasm] => Gamma-butyrobetaine [periplasm] + L-Carnitine [cytoplasm] | several | - | G_MEC6412666__46__1 | -
Coprogen transport via ABC system (periplasm) | ATP [cytoplasm] + H2O [cytoplasm] + Coprogen [periplasm] => H+ [cytoplasm] + ADP [cytoplasm] + Phosphate [cytoplasm] + Coprogen [cytoplasm] | several | - | G_MEC6409781__46__1 and G_MEC6411561__46__1 | -
Orotate transport via proton symport (2 H) (periplasm) | 2 H+ [periplasm] + Orotate [periplasm] => 2 H+ [cytoplasm] + Orotate [cytoplasm] | several | - | G_MEC6409626__46__1 | -
Chitobiose transport via PEP:Pyr PTS (periplasm) | N,N'-diacetylchitobiose [periplasm] + Phosphoenolpyruvate [cytoplasm] => Diacetylchitobiose-6-phosphate [cytoplasm] + Pyruvate [cytoplasm] | several | - | G_MEC6413460__46__1 and G_MEC6409700__46__1 | -
Cellobiose transport via PEPPyr PTS | Phosphoenolpyruvate [cytoplasm] + Cellobiose [extracellular] => 6-Phospho-beta-D-glucosyl-(1,4)-D-glucose [cytoplasm] + Pyruvate [cytoplasm] | several | - | G_MEC6413460__46__1 and G_MEC6409700__46__1 | -
L-xylulose transport in via proton symport (periplasm) | H+ [periplasm] + L-Xylulose [periplasm] => H+ [cytoplasm] + L-Xylulose [cytoplasm] | several | - | G_MEC6409473__46__1 and G_MEC6413484__46__1 and G_MEC6413485__46__1 | -
D-xylose transport via ABC system (periplasm) | ATP [cytoplasm] + D-Xylose [periplasm] + H2O [cytoplasm] => H+ [cytoplasm] + ADP [cytoplasm] + Phosphate [cytoplasm] + D-Xylose [cytoplasm] | several | - | G_MEC6410114__46__1 and G_MEC6410113__46__1 and G_MEC6410112__46__1 | -
D-allose transport via ABC system (periplasm) | D-Allose [periplasm] + ATP [cytoplasm] + H2O [cytoplasm] => H+ [cytoplasm] + D-Allose [cytoplasm] + ADP [cytoplasm] + Phosphate [cytoplasm] | several | - | G_MEC6410113__46__1 | -
D-ribose transport via ABC system (periplasm) | ATP [cytoplasm] + D-Ribose [periplasm] + H2O [cytoplasm] => H+ [cytoplasm] + D-Ribose [cytoplasm] + ADP [cytoplasm] + Phosphate [cytoplasm] | several | 3.6.3.17 | G_MEC6410112__46__1 and G_MEC6410113__46__1 | -
D-galactose transport via ABC system (periplasm) | D-Galactose [periplasm] + ATP [cytoplasm] + H2O [cytoplasm] => H+ [cytoplasm] + ADP [cytoplasm] + Phosphate [cytoplasm] + D-Galactose [cytoplasm] | several | 3.6.3.17 | G_MEC6410112__46__1 and G_MEC6410113__46__1 | -
Arsenite efflux via ATP hydrolysis (periplasm) | Arsenite [cytoplasm] + ATP [cytoplasm] + H2O [cytoplasm] => H+ [cytoplasm] + ADP [cytoplasm] + Phosphate [cytoplasm] + Arsenite [periplasm] | several | 3.6.3.16 | G_MEC6410219__46__1 | -
D-glucose transport via ABC system (periplasm) | ATP [cytoplasm] + H2O [cytoplasm] + D-Glucose [periplasm] => H+ [cytoplasm] + ADP [cytoplasm] + Phosphate [cytoplasm] + D-Glucose [cytoplasm] | several | 3.6.3.17 | G_MEC6410113__46__1 and G_MEC6410112__46__1 | -
Autoinducer-2 ABC transporter | (2R,4S)-2-methyl-2,3,3,4-tetrahydroxytetrahydrofuran [periplasm] + ATP [cytoplasm] + H2O [cytoplasm] => H+ [cytoplasm] + (2R,4S)-2-methyl-2,3,3,4-tetrahydroxytetrahydrofuran [cytoplasm] + ADP [cytoplasm] + Phosphate [cytoplasm] | several | - | G_MEC6410113__46__1 | -
Na+/Proline-L symporter (periplasm) | Sodium [periplasm] + L-Proline [periplasm] => L-Proline [cytoplasm] + Sodium [cytoplasm] | several | - | G_MEC6408452__46__1 | -
Guanosine transport out via proton antiport (periplasm) | H+ [periplasm] + Guanosine [cytoplasm] => H+ [cytoplasm] + Guanosine [periplasm] | several | - | G_MEC6413220__46__1 | -
Deoxyuridine transport in via proton symport (periplasm) | H+ [periplasm] + Deoxyuridine [periplasm] => Deoxyuridine [cytoplasm] + H+ [cytoplasm] | several | - | G_MEC6410783__46__1 | -
Adenosylcobalamin transport via ABC system (periplasm) | ATP [cytoplasm] + Adenosylcobalamin [periplasm] + H2O [cytoplasm] => Adenosylcobalamin [cytoplasm] + H+ [cytoplasm] + ADP [cytoplasm] + Phosphate [cytoplasm] | several | - | G_MEC6409781__46__1 and G_MEC6409782__46__1 | -
Thiamine transport via ABC system (periplasm) | ATP [cytoplasm] + H2O [cytoplasm] + Thiamin [periplasm] => H+ [cytoplasm] + ADP [cytoplasm] + Phosphate [cytoplasm] + Thiamin [cytoplasm] | several | - | G_MEC6408699__46__1 | -
3-hydroxycinnamic acid transport via proton symport, reversible (periplasm) | H+ [periplasm] + 3-hydroxycinnamic acid [periplasm] <=> H+ [cytoplasm] + 3-hydroxycinnamic acid [cytoplasm] | several | - | G_MEC6410030__46__1 | -
3-(3-hydroxyphenyl)propionate transport via proton symport, reversible (periplasm) | H+ [periplasm] + 3-(3-hydroxy-phenyl)propionate [periplasm] <=> H+ [cytoplasm] + 3-(3-hydroxy-phenyl)propionate [cytoplasm] | several | - | G_MEC6410030__46__1 | -
Aerobactin transport via ABC system (periplasm) | ATP [cytoplasm] + Aerobactin [periplasm] + H2O [cytoplasm] => H+ [cytoplasm] + ADP [cytoplasm] + Phosphate [cytoplasm] + Aerobactin [cytoplasm] | several | - | G_MEC6409781__46__1 or G_MEC6411561__46__1 | -
Allantoin transport in via proton symport (periplasm) | H+ [periplasm] + Allantoin [periplasm] <=> H+ [cytoplasm] + Allantoin [cytoplasm] | several | - | G_MEC6411077__46__1 | -
Ethanesulfonate transport via ABC system (periplasm) | ATP [cytoplasm] + H2O [cytoplasm] + Ethanesulfonate [periplasm] => H+ [cytoplasm] + ADP [cytoplasm] + Phosphate [cytoplasm] + Ethanesulfonate [cytoplasm] | several | - | G_MEC6408395__46__1 and G_MEC6408400__46__1 and G_MEC6408402__46__1 | -
Maltotetraose transport via ABC system (periplasm) | Maltotetraose [periplasm] + ATP [cytoplasm] + H2O [cytoplasm] => H+ [cytoplasm] + ADP [cytoplasm] + Phosphate [cytoplasm] + Maltotetraose [cytoplasm] | several | 3.6.3 | G_MEC6408665__46__1 and G_MEC6408159__46__1 and G_MEC6408158__46__1 and G_MEC6408105__46__1 and G_MEC6408103__46__1 and G_MEC6412696__46__1 and G_MEC6413701__46__1 and G_MEC6413423__46__1 and G_MEC6411502__46__1 and G_MEC6411597__46__1 and G_MEC6411940__46__1 and G_MEC6411229__46__1 and G_MEC6410011__46__1 and G_MEC6409997__46__1 and G_MEC6409247__46__1 and G_MEC6409246__46__1 | -
Maltotriose transport via ABC system (periplasm) | ATP [cytoplasm] + Maltotriose [periplasm] + H2O [cytoplasm] => H+ [cytoplasm] + ADP [cytoplasm] + Phosphate [cytoplasm] + Maltotriose [cytoplasm] | several | 3.6.3 | G_MEC6408665__46__1 and G_MEC6408159__46__1 and G_MEC6408158__46__1 and G_MEC6408105__46__1 and G_MEC6408103__46__1 and G_MEC6412696__46__1 and G_MEC6413701__46__1 and G_MEC6413423__46__1 and G_MEC6411502__46__1 and G_MEC6411597__46__1 and G_MEC6411940__46__1 and G_MEC6411229__46__1 and G_MEC6410011__46__1 and G_MEC6409997__46__1 and G_MEC6409247__46__1 and G_MEC6409246__46__1 | -
Maltohexaose transport via ABC system (periplasm) | ATP [cytoplasm] + H2O [cytoplasm] + Maltohexaose [periplasm] => H+ [cytoplasm] + ADP [cytoplasm] + Phosphate [cytoplasm] + Maltohexaose [cytoplasm] | several | - | G_MEC6408665__46__1 and G_MEC6408159__46__1 and G_MEC6408158__46__1 and G_MEC6408105__46__1 and G_MEC6408103__46__1 and G_MEC6412696__46__1 and G_MEC6413701__46__1 and G_MEC6413423__46__1 and G_MEC6411502__46__1 and G_MEC6411597__46__1 and G_MEC6411940__46__1 and G_MEC6411229__46__1 and G_MEC6410011__46__1 and G_MEC6409997__46__1 and G_MEC6409247__46__1 and G_MEC6409246__46__1 | -
Maltose transport via ABC system (periplasm) | Maltose [periplasm] + ATP [cytoplasm] + H2O [cytoplasm] => H+ [cytoplasm] + Maltose [cytoplasm] + ADP [cytoplasm] + Phosphate [cytoplasm] | several | 3.6.3.19 | G_MEC6408665__46__1 and G_MEC6408159__46__1 and G_MEC6408158__46__1 and G_MEC6408105__46__1 and G_MEC6408103__46__1 and G_MEC6412696__46__1 and G_MEC6413701__46__1 and G_MEC6413423__46__1 and G_MEC6411502__46__1 and G_MEC6411597__46__1 and G_MEC6411940__46__1 and G_MEC6411229__46__1 and G_MEC6410011__46__1 and G_MEC6409997__46__1 and G_MEC6409247__46__1 and G_MEC6409246__46__1 | -
Sulfoacetate transport via ABC system (periplasm) | ATP [cytoplasm] + Sulfoacetate [periplasm] + H2O [cytoplasm] => H+ [cytoplasm] + Sulfoacetate [cytoplasm] + ADP [cytoplasm] + Phosphate [cytoplasm] | several | - | (G_MEC6408395__46__1 and G_MEC6408400__46__1 and G_MEC6408402__46__1) or G_MEC6411599__46__1 or G_MEC6411598__46__1 | -
Methanesulfonate transport via ABC system (periplasm) | ATP [cytoplasm] + H2O [cytoplasm] + Methanesulfonate [periplasm] => H+ [cytoplasm] + ADP [cytoplasm] + Phosphate [cytoplasm] + Methanesulfonate [cytoplasm] | several | - | (G_MEC6408395__46__1 and G_MEC6408400__46__1 and G_MEC6408402__46__1) or G_MEC6411598__46__1 or G_MEC6411599__46__1 | -
Protoheme transport via ABC system (periplasm) | ATP [cytoplasm] + H2O [cytoplasm] + Protoheme [cytoplasm] => H+ [cytoplasm] + Protoheme [periplasm] + ADP [cytoplasm] + Phosphate [cytoplasm] | several | 3.6.3.41 | (G_MEC6413305__46__1 or G_MEC6413303__46__1) and G_MEC6413301__46__1 and G_MEC6413302__46__1 and G_MEC6413303__46__1 | -
D-alanyl-D-alanine (DalaDala) transport via ABC system (periplasm) | D-Alanyl-D-alanine [periplasm] + ATP [cytoplasm] + H2O [cytoplasm] => H+ [cytoplasm] + ADP [cytoplasm] + Phosphate [cytoplasm] + D-Alanyl-D-alanine [cytoplasm] | several | - | - | -
D-alanine transport in via proton symport (periplasm) | H+ [periplasm] + D-Alanine [periplasm] => H+ [cytoplasm] + D-Alanine [cytoplasm] | several | - | - | -
L-threonine transport via ABC system (periplasm) | ATP [cytoplasm] + L-Threonine [periplasm] + H2O [cytoplasm] => L-Threonine [cytoplasm] + H+ [cytoplasm] + ADP [cytoplasm] + Phosphate [cytoplasm] | several | - | (G_MEC6412257__46__1 or G_MEC6411813__46__1 or G_MEC6411813__46__1 or G_MEC6411892__46__1 or G_MEC6410871__46__1 or G_MEC6409220__46__1 or G_MEC6409185__46__1) and (G_MEC6411814__46__1 or G_MEC6411893__46__1 or G_MEC6410870__46__1 or G_MEC6410098__46__1 or G_MEC6409221__46__1 or G_MEC6409186__46__1) and (G_MEC6411815__46__1 or G_MEC6410869__46__1 or G_MEC6409222__46__1) and (G_MEC6411816__46__1 or G_MEC6410868__46__1 or G_MEC6409223__46__1) and (G_MEC6411817__46__1 or G_MEC6411829__46__1) | -
L-threonine efflux transport via proton antiport (periplasm) | L-Threonine [cytoplasm] + H+ [periplasm] => H+ [cytoplasm] + L-Threonine [periplasm] | several | - | G_MEC6409156__46__1 | -
L-threonine reversible transport via proton symport (periplasm) | H+ [periplasm] + L-Threonine [periplasm] => L-Threonine [cytoplasm] + H+ [cytoplasm] | several | - | G_MEC6413212__46__1 or G_MEC6412079__46__1 | -
L-threonine  via sodium symport (periplasm) | Sodium [periplasm] + L-Threonine [periplasm] => L-Threonine [cytoplasm] + Sodium [cytoplasm] | several | - | G_MEC6411691__46__1 | -
Choline transport via ABC system (periplasm) | ATP [cytoplasm] + Choline [periplasm] + H2O [cytoplasm] => H+ [cytoplasm] + Choline [cytoplasm] + ADP [cytoplasm] + Phosphate [cytoplasm] | several | - | G_MEC6410105__46__1 and G_MEC6410106__46__1 and G_MEC6410107__46__1 | -
Choline transport via proton antiport (periplasm) | H+ [periplasm] + Choline [cytoplasm] => H+ [cytoplasm] + Choline [periplasm] | several | - | G_MEC6412774__46__1 | -
Choline transport via proton symport (periplasm) | H+ [periplasm] + Choline [periplasm] => H+ [cytoplasm] + Choline [cytoplasm] | several | - | G_MEC6412666__46__1 | -
Formate transport via diffusion (cytoplasm to periplasm) | Formate [cytoplasm] => Formate [periplasm] | several | - | - | -
Formate transport via proton symport (uptake only, periplasm) | H+ [periplasm] + Formate [periplasm] => H+ [cytoplasm] + Formate [cytoplasm] | several | - | G_MEC6409824__46__1 | -
L-leucine transport via ABC system (periplasm) | ATP [cytoplasm] + H2O [cytoplasm] + L-Leucine [periplasm] => H+ [cytoplasm] + ADP [cytoplasm] + Phosphate [cytoplasm] + L-Leucine [cytoplasm] | several | - | (G_MEC6412257__46__1 or G_MEC6411813__46__1 or G_MEC6411813__46__1 or G_MEC6411892__46__1 or G_MEC6410871__46__1 or G_MEC6409220__46__1 or G_MEC6409185__46__1) and (G_MEC6411814__46__1 or G_MEC6411893__46__1 or G_MEC6410870__46__1 or G_MEC6410098__46__1 or G_MEC6409221__46__1 or G_MEC6409186__46__1) and (G_MEC6411815__46__1 or G_MEC6410869__46__1 or G_MEC6409222__46__1) and (G_MEC6411816__46__1 or G_MEC6410868__46__1 or G_MEC6409223__46__1) and (G_MEC6411817__46__1 or G_MEC6411829__46__1) | -
L-leucine transport out via proton antiport (periplasm) | H+ [periplasm] + L-Leucine [cytoplasm] => H+ [cytoplasm] + L-Leucine [periplasm] | several | - | G_MEC6410233__46__1 | -
L-methionine transport via ABC system (periplasm) | ATP [cytoplasm] + L-Methionine [periplasm] + H2O [cytoplasm] => H+ [cytoplasm] + ADP [cytoplasm] + L-Methionine [cytoplasm] + Phosphate [cytoplasm] | several | - | ((G_MEC6408404__46__1 or G_MEC6408396__46__1 or G_MEC6413041__46__1 or G_MEC6411796__46__1 or G_MEC6410723__46__1 or G_MEC6409166__46__1 or G_MEC6409048__46__1) and (G_MEC6408398__46__1 or G_MEC6413043__46__1 or G_MEC6413043__46__1)) or G_MEC6408397__46__1 or G_MEC6413042__46__1 or G_MEC6410725__46__1 | -
L-methionine tranport out via proton antiport (periplasm) | H+ [periplasm] + L-Methionine [cytoplasm] => H+ [cytoplasm] + L-Methionine [periplasm] | several | - | G_MEC6410233__46__1 | -
L-serine via sodium symport (periplasm) | Sodium [periplasm] + L-Serine [periplasm] => L-Serine [cytoplasm] + Sodium [cytoplasm] | several | - | - | -
L-serine export via facilitated transport | L-Serine [cytoplasm] => L-Serine [periplasm] | several | - | G_MEC6408719__46__1 | -
L-serine reversible transport via proton symport (periplasm) | H+ [periplasm] + L-Serine [periplasm] => H+ [cytoplasm] + L-Serine [cytoplasm] | several | - | - | -
Glycine betaine transport via ABC system (periplasm) | ATP [cytoplasm] + H2O [cytoplasm] + Glycine betaine [periplasm] => H+ [cytoplasm] + Glycine betaine [cytoplasm] + ADP [cytoplasm] + Phosphate [cytoplasm] | several | - | G_MEC6410106__46__1 | -
Glycine betaine transport via proton antiport (periplasm) | Glycine betaine [cytoplasm] + H+ [periplasm] => H+ [cytoplasm] + Glycine betaine [periplasm] | several | - | G_MEC6410106__46__1 | -
Glycine betaine transport via proton symport (periplasm) | H+ [periplasm] + Glycine betaine [periplasm] => H+ [cytoplasm] + Glycine betaine [cytoplasm] | several | - | G_MEC6412666__46__1 | -
L-cysteine export via facilitated transport | L-Cysteine [cytoplasm] => L-Cysteine [periplasm] | several | - | G_MEC6408719__46__1 or G_MEC6409027__46__1 or G_MEC6408632__46__1 or G_MEC6408601__46__1 or G_MEC6408572__46__1 or G_MEC6407951__46__1 or G_MEC6413346__46__1 or G_MEC6410693__46__1 or G_MEC6410233__46__1 or G_MEC6409159__46__1 or G_MEC6409100__46__1 or G_MEC6409100__46__1 | -
L-cysteine uptake via ABC system (periplasm) | ATP [cytoplasm] + L-Cysteine [periplasm] + H2O [cytoplasm] => H+ [cytoplasm] + ADP [cytoplasm] + Phosphate [cytoplasm] + L-Cysteine [cytoplasm] | several | 3.6.3.21 | G_MEC6413690__46__1 and G_MEC6409762__46__1 and G_MEC6409761__46__1 | -
L-cysteine export via ABC system (cytoplasm to periplasm) | L-Cysteine [cytoplasm] + ATP [cytoplasm] + H2O [cytoplasm] => H+ [cytoplasm] + ADP [cytoplasm] + Phosphate [cytoplasm] + L-Cysteine [periplasm] | several | 3.6.3.21 | G_MEC6413226__46__1 and G_MEC6409073__46__1 | -
Uracil transport in via proton symport (periplasm) | H+ [periplasm] + Uracil [periplasm] => H+ [cytoplasm] + Uracil [cytoplasm] | several | - | G_MEC6410015__46__1 or G_MEC6410015__46__1 | -
Uracil export via facillitated diffusion (periplasm) | Uracil [cytoplasm] => Uracil [periplasm] | several | - | - | -
Glutathione export via ABC system (cytoplasm to periplasm) | Reduced glutathione [cytoplasm] + ATP [cytoplasm] + H2O [cytoplasm] => H+ [cytoplasm] + ADP [cytoplasm] + Phosphate [cytoplasm] + Reduced glutathione [periplasm] | several | - | G_MEC6409074__46__1 and (G_MEC6409073__46__1 or G_MEC6409073__46__1) | -
Reduced glutathione via ABC system (periplasm) | ATP [cytoplasm] + H2O [cytoplasm] + Reduced glutathione [periplasm] => H+ [cytoplasm] + Reduced glutathione [cytoplasm] + ADP [cytoplasm] + Phosphate [cytoplasm] | several | - | G_MEC6412516__46__1 and G_MEC6412517__46__1 and (G_MEC6412519__46__1 or G_MEC6412519__46__1 or G_MEC6412519__46__1 or G_MEC6413147__46__1) and G_MEC6412518__46__1 | -
L-lysine transport out via proton antiport (cytoplasm to periplasm) | H+ [periplasm] + L-Lysine [cytoplasm] => H+ [cytoplasm] + L-Lysine [periplasm] | several | - | G_MEC6410034__46__1 or G_MEC6409027__46__1 or G_MEC6408632__46__1 or G_MEC6408601__46__1 or G_MEC6408572__46__1 or G_MEC6407951__46__1 or G_MEC6413346__46__1 or G_MEC6410693__46__1 or G_MEC6410233__46__1 or G_MEC6409159__46__1 or G_MEC6409100__46__1 or G_MEC6409100__46__1 | -
L-lysine transport in via proton symport (periplasm) | H+ [periplasm] + L-Lysine [periplasm] => H+ [cytoplasm] + L-Lysine [cytoplasm] | several | - | G_MEC6411870__46__1 or G_MEC6411399__46__1 | -
L-lysine transport via ABC system (periplasm) | ATP [cytoplasm] + H2O [cytoplasm] + L-Lysine [periplasm] => H+ [cytoplasm] + ADP [cytoplasm] + Phosphate [cytoplasm] + L-Lysine [cytoplasm] | several | 3.6.3.21 | G_MEC6410887__46__1 and G_MEC6409761__46__1 and G_MEC6409762__46__1 | -
L-arginine transport out via proton antiport (cytoplasm to periplasm) | L-Arginine [cytoplasm] + H+ [periplasm] => H+ [cytoplasm] + L-Arginine [periplasm] | several | - | G_MEC6410034__46__1 or G_MEC6409027__46__1 | -
L-arginine transport via ABC system (periplasm) | ATP [cytoplasm] + H2O [cytoplasm] + L-Arginine [periplasm] => H+ [cytoplasm] + L-Arginine [cytoplasm] + ADP [cytoplasm] + Phosphate [cytoplasm] | several | 3.6.3.21 | (G_MEC6412034__46__1 and G_MEC6409761__46__1 and G_MEC6409762__46__1) or (G_MEC6410887__46__1 and G_MEC6409761__46__1 and G_MEC6411559__46__1 and G_MEC6412034__46__1 and G_MEC6411560__46__1) | -
Arginine/agmatine antiport (periplasm) | Agmatine [cytoplasm] + L-Arginine [periplasm] <=> L-Arginine [cytoplasm] + Agmatine [periplasm] | several | - | G_MEC6412951__46__1 | -
Spermidine transport out via proton antiport (periplasm) | H+ [periplasm] + Spermidine [cytoplasm] => H+ [cytoplasm] + Spermidine [periplasm] | several | - | G_MEC6412774__46__1 | -
Spermidine transport via ABC system (periplasm) | ATP [cytoplasm] + Spermidine [periplasm] + H2O [cytoplasm] => H+ [cytoplasm] + ADP [cytoplasm] + Phosphate [cytoplasm] + Spermidine [cytoplasm] | several | 3.6.3.31 | (G_MEC6412151__46__1 and G_MEC6412148__46__1 and G_MEC6410058__46__1 and G_MEC6412149__46__1) or G_MEC6410057__46__1 | -
Glycine transport via facillitated diffusion | Glycine [cytoplasm] <=> Glycine [periplasm] | several | - | G_MEC6410928__46__1 | -
Glycine transport in via proton symport (periplasm) | H+ [periplasm] + Glycine [periplasm] => H+ [cytoplasm] + Glycine [cytoplasm] | several | - | G_MEC6412666__46__1 | -
Inosine transport in via proton symport (periplasm) | H+ [periplasm] + Inosine [periplasm] => H+ [cytoplasm] + Inosine [cytoplasm] | several | - | G_MEC6408684__46__1 and G_MEC6408681__46__1 | -
Inosine transport out via proton antiport (perisplasm) | H+ [periplasm] + Inosine [cytoplasm] => H+ [cytoplasm] + Inosine [periplasm] | several | - | G_MEC6413220__46__1 | -

Subsystem: Transport, Inner Membrane